GCF_964249795.1 (pascalaldo/bigg_models_data): Nucleotides
Organism: an organism or community that the file does not name
3 reactions and 2 genes.
The model file names no subsystems; reactions are grouped by the subsystem or pathway that their identifiers have in BiGG, VMH, KEGG or MetaCyc, so a group may be only a fragment of its pathway.

1. Adenylate kinase (d form)
   DAMP + DATP ⇌ 2 DADP  (cytosol)
   Genes: CLOINNGCF_964249795_14355

2. ADPglucose diphosphatase, EC 3.6.1.13, 3.6.1.21, 3.6.1.9
   ADPglucose + H2O → AMP + D-Glucose 1-phosphate + 2 H+  (cytosol)

3. Nucleoside-diphosphate kinase (ATP dIDP), EC 2.7.4.6
   ATP + DIDP; 2'-deoxyinosine-5'-diphosphate(3-) ⇌ ADP + DITP(4-)  (cytosol)
   Genes: CLOINNGCF_964249795_18990